One subsystem of AGORA2 Helicobacter pylori Cuz20, a genome-scale metabolic model of Helicobacter pylori Cuz20, version 2.01: 23 reactions and 22 genes.
Reactions are grouped by the subsystem they have in other AGORA2 strains.

- Acetate + ATP + CoA → Acetyl-CoA + AMP + Diphosphate in the cytoplasm. Acetyl Coenzyme A Synthetase (EC 6.2.1.1), encoded by HPCU_RS02280 or WP_001190264.1.
- S-Acetyldihydrolipoamide + CoA ⇌ Acetyl-CoA + dihydrolipoamide in the cytoplasm. pyruvate dehydrogenase (dihydrolipoamide) reversible (EC 2.3.1.12), no gene assigned.
- dihydrolipoamide + NAD+ → H+ + lipoamide + NADH in the cytoplasm. pyruvate dehydrogenase (dihydrolipoamide dehydrogenase) (EC 1.8.1.4), no gene assigned.
- H+ + lipoamide + Pyruvate → S-Acetyldihydrolipoamide + CO2 in the cytoplasm. pyruvate dehydrogenase (lipoamide) (EC 1.2.4.1), no gene assigned.
- Ethanol + NAD+ ⇌ Acetaldehyde + H+ + NADH in the cytoplasm. alcohol dehydrogenase (ethanol) (EC 1.1.1.1, 1.1.1.71), encoded by HPCU_RS05470 or HPCU_RS05470.
- D-Glycerate 2-phosphate ⇌ H2O + Phosphoenolpyruvate in the cytoplasm. Enolase (EC 4.2.1.11), encoded by HPCU_RS00730.
- ATP + D-glucose → ADP + D-Glucose 6-phosphate + H+ in the cytoplasm. Hexokinase (D-Glucose:ATP) (EC 2.7.1.1, 2.7.1.2), encoded by HPCU_RS05465 or WP_001126862.1.
- D-Glucose 6-phosphate ⇌ beta-D-glucose 6-phosphate in the cytoplasm. alpha-D-Glucose 6-phosphate ketol-isomerase (EC 5.3.1.9), encoded by HPCU_RS05795 or WP_000957578.1.
- beta-D-glucose 6-phosphate ⇌ D-Fructose 6-phosphate in the cytoplasm. beta-D-Glucose 6-phosphate ketol-isomerase (EC 5.3.1.9), encoded by HPCU_RS05795 or WP_000957578.1.
- ATP + D-Fructose 6-phosphate → ADP + D-Fructose 1,6-bisphosphate + H+ in the cytoplasm. Phosphofructokinase (EC 2.7.1.11), no gene assigned.
- D-Fructose 1,6-bisphosphate ⇌ Dihydroxyacetone phosphate + Glyceraldehyde 3-phosphate in the cytoplasm. Fructose-Bisphosphate Aldolase (EC 4.1.2.13), encoded by HPCU_RS00835.
- Dihydroxyacetone phosphate ⇌ Glyceraldehyde 3-phosphate in the cytoplasm. Triose-Phosphate Isomerase (EC 5.3.1.1), encoded by HPCU_RS00920.
- Glyceraldehyde 3-phosphate + NAD+ + phosphate ⇌ 3-Phospho-D-glyceroyl phosphate + H+ + NADH in the cytoplasm. Glyceraldehyde-3-Phosphate Dehydrogenase (EC 1.2.1.12, 1.2.1.59), encoded by HPCU_RS06720 or HPCU_RS04680.
- 3-Phospho-D-glyceroyl phosphate ⇌ 2,3-bisphosphonato-D-glycerate(5-) + H+ in the cytoplasm. Diphosphoglyceromutase (EC 5.4.2.4), encoded by HPCU_RS06370.
- 3-Phospho-D-glycerate + ATP ⇌ 3-Phospho-D-glyceroyl phosphate + ADP in the cytoplasm. Phosphoglycerate Kinase (EC 2.7.2.3), encoded by HPCU_RS06715 or WP_000879999.1.
- D-Fructose 1,6-bisphosphate + H2O → D-Fructose 6-phosphate + phosphate in the cytoplasm. Fructose-Bisphosphatase (EC 3.1.3.11), encoded by HPCU_RS07640.
- D-Glucose 6-phosphate ⇌ D-Fructose 6-phosphate in the cytoplasm. Glucose-6-Phosphate Isomerase (EC 5.3.1.9), encoded by WP_000957578.1 or HPCU_RS05795.
- D-Glucose 1-phosphate ⇌ D-Glucose 6-phosphate in the cytoplasm. Phosphoglucomutase (EC 5.4.2.2, 5.4.2.5, 5.4.2.8), encoded by HPCU_RS06370.
- ATP + beta D-glucose → ADP + beta-D-glucose 6-phosphate + H+ in the cytoplasm. ATPD-glucose 6-phosphotransferase (EC 2.7.1.1), encoded by WP_001126862.1 or HPCU_RS05465.
- GTP + Oxaloacetate → CO2 + GDP + Phosphoenolpyruvate in the cytoplasm. Phosphoenolpyruvate Carboxykinase (GTP) (EC 4.1.1.32), encoded by HPCU_RS04295.
- ATP + D-Tagatose 6-phosphate → ADP + H+ + D-Tagatose 1,6-biphosphate in the cytoplasm. Phosphofructokinase (EC 2.7.1.11), encoded by WP_000542960.1.
- D-Glycerate 2-phosphate ⇌ 3-Phospho-D-glycerate in the cytoplasm. Phosphoglycerate Mutase (EC 5.4.2.1, 5.4.2.11, 5.4.2.12), encoded by WP_000057762.1 or HPCU_RS04960.
- ATP + H2O + Pyruvate → AMP + 2 H+ + Phosphoenolpyruvate + phosphate in the cytoplasm. phosphoenolpyruvate synthase (EC 2.7.9.2), encoded by HPCU_RS00565 or WP_001269184.1.

Subsystem: Glycolysis/gluconeogenesis